MetaCyc:gluconeogenesis I in an organism or community that the file does not name
Subsystem of Model Exported from COBRA Toolbox (emilpaulitz/PCM), a genome-scale metabolic model of an organism or community that the file does not name. It holds 9 reactions and 18 genes.

1. (S)-Malate:NADP+ oxidoreductase(oxaloacetate-decarboxylating), EC 1.1.1.40
   NADP+ + Malate -> NADPH + CO2, carbon dioxide + Pyruvate  (chloroplast)
   Genes: LOC100832025 or lcl_NC_016132.3_prot_XP_024314475.1_6472

2. ATP:pyruvate,water phosphotransferase, EC 2.7.9.2
   H2O, water + Adenosine 5-triphosphate + Pyruvate -> Orthophosphate + Adenosine 5-monophosphate + Phosphoenolpyruvate + 2 H+, proton  (chloroplast)
   Genes: GRMZM2G412611_T01.CDS
   Note: Evidence and GPR from Uniprot or BRENDA

3. 2-phospho-D-glycerate hydro-lyase (phosphoenolpyruvate-forming), EC 4.2.1.11
   2-Phosphoglycerate <-> H2O, water + Phosphoenolpyruvate  (chloroplast)
   Genes: LOC100844118 or lcl_NC_016134.3_prot_XP_010238125.1_3822

4. D-glyceraldehyde-3-phosphate:NAD+ oxidoreductase (phosphorylating), EC 1.2.1.12, 1.2.1.59
   NAD+ + Orthophosphate + Glyceraldehyde 3-phosphate <-> NADH + H+, proton + 3-Phospho-D-glyceroyl phosphate  (chloroplast)
   Genes: lcl_NC_016133.3_prot_XP_003570206.1_746

5. D-fructose-1,6-bisphosphate D-glyceraldehyde-3-phosphate-lyase (glycerone-phosphate-forming), EC 4.1.2.13
   Fructose 1,6-bisphosphate <-> 4 H+, proton + Dihydroxyacetone phosphate + Glyceraldehyde 3-phosphate  (chloroplast)
   Genes: LOC100834905 or LOC100836194 or lcl_NC_016132.3_prot_XP_003567597.1_209 or lcl_NC_016134.3_prot_XP_003577785.1_3085

6. D-glyceraldehyde-3-phosphate aldose-ketose-isomerase, EC 5.3.1.1
   Glyceraldehyde 3-phosphate <-> Dihydroxyacetone phosphate  (chloroplast)
   Genes: LOC100829343 or lcl_NC_016134.3_prot_XP_003578514.1_4934

7. ATP:3-phospho-D-glycerate 1-phosphotransferase, EC 2.7.2.3
   Adenosine 5-triphosphate + 3-Phosphoglycerate <-> Adenosine 5-diphosphate + 3-Phospho-D-glyceroyl phosphate  (chloroplast)
   Genes: LOC100831948 or lcl_NC_016132.3_prot_XP_003568189.2_3064 or lcl_NC_016133.3_prot_XP_003570108.1_732

8. D-phosphoglycerate 2,3-phosphomutase, EC 5.4.2.11, 5.4.2.12
   2-Phosphoglycerate <-> 3-Phosphoglycerate  (chloroplast)
   Genes: lcl_NC_016133.3_prot_XP_003570632.1_8231

9. alpha-D-Glucose 6-phosphate ketol-isomerase, EC 5.3.1.9
   alpha-D-Glucose 6-phosphate <-> D-Fructose 6-phosphate  (chloroplast)
   Genes: LOC100828035 or lcl_NC_016134.3_prot_XP_003578256.1_4282

Genes: LOC100832025, lcl_NC_016132.3_prot_XP_024314475.1_6472, LOC100844118, lcl_NC_016134.3_prot_XP_010238125.1_3822, LOC100829343, lcl_NC_016134.3_prot_XP_003578514.1_4934, lcl_NC_016133.3_prot_XP_003570206.1_746, LOC100834905, LOC100836194, lcl_NC_016132.3_prot_XP_003567597.1_209, lcl_NC_016134.3_prot_XP_003577785.1_3085, LOC100831948, lcl_NC_016132.3_prot_XP_003568189.2_3064, lcl_NC_016133.3_prot_XP_003570108.1_732, lcl_NC_016133.3_prot_XP_003570632.1_8231, LOC100828035, lcl_NC_016134.3_prot_XP_003578256.1_4282, GRMZM2G412611_T01.CDS